Cardiolipin Biosynthesis CL(16:0/22:5(4Z,7Z,10Z,13Z,16Z)/16:1(9Z)/20:3(11Z,14Z,17Z)) (SMP0207857)

Organism: Homo sapiens
Category: Metabolite Pathway / Metabolic

Description
Cardiolipin (CL) is an important component of the inner mitochondrial membrane where it constitutes about 20% of the total lipid composition. It is essential for the optimal function of numerous enzymes that are involved in mitochondrial energy metabolism (Wikipedia). Cardiolipin biosynthesis occurs mainly in the mitochondria, but there also exists an alternative synthesis route for CDP-diacylglycerol that takes place in the endoplasmic reticulum. This second route may supplement this pathway. All membrane-localized enzymes are coloured dark green in the image. First, dihydroxyacetone phosphate (or glycerone phosphate) from glycolysis is used by the cytosolic enzyme glycerol-3-phosphate dehydrogenase [NAD(+)] to synthesize sn-glycerol 3-phosphate. Second, the mitochondrial outer membrane enzyme glycerol-3-phosphate acyltransferase esterifies an acyl-group to the sn-1 position of sn-glycerol 3-phosphate to form 1-acyl-sn-glycerol 3-phosphate (lysophosphatidic acid or LPA). Third, the enzyme 1-acyl-sn-glycerol-3-phosphate acyltransferase converts LPA into phosphatidic acid (PA or 1,2-diacyl-sn-glycerol 3-phosphate) by esterifying an acyl-group to the sn-2 position of the glycerol backbone. PA is then transferred to the inner mitochondrial membrane to continue cardiolipin synthesis. Fourth, magnesium-dependent phosphatidate cytidylyltransferase catalyzes the conversion of PA into CDP-diacylglycerol. Fifth, CDP-diacylglycerol--glycerol-3-phosphate 3-phosphatidyltransferase synthesizes phosphatidylglycerophosphate (PGP). Sixth, phosphatidylglycerophosphatase and protein-tyrosine phosphatase dephosphorylates PGP to form phosphatidylglycerol (PG). Last, cardiolipin synthase catalyzes the synthesis of cardiolipin by transferring a phosphatidyl group from a second CDP-diacylglycerol to PG. It requires a divalent metal cation cofactor.

Reactions among these elements
1. Dihydroxyacetone phosphate + NADH => Glycerol 3-phosphate + NAD; catalysed by Glycerol-3-phosphate dehydrogenase [NAD(+)], cytoplasmic (GPD1)
2. LysoPA(16:0/0:0) + Osbondoyl-CoA => PA(16:0/22:5(4Z,7Z,10Z,13Z,16Z)) + Coenzyme A; catalysed by 1-Acyl-sn-glycerol-3-phosphate acyltransferase epsilon (AGPAT5)
3. Cytidine triphosphate + PA(16:0/22:5(4Z,7Z,10Z,13Z,16Z)) => Pyrophosphate + CDP-DG(16:0/22:5(4Z,7Z,10Z,13Z,16Z)); catalysed by Phosphatidate cytidylyltransferase 2 (CDS2)
4. CDP-DG(16:0/22:5(4Z,7Z,10Z,13Z,16Z)) + Glycerol 3-phosphate => PGP(16:0/22:5(4Z,7Z,10Z,13Z,16Z)) + Cytidine monophosphate; catalysed by CDP-diacylglycerol--glycerol-3-phosphate 3-phosphatidyltransferase, mitochondrial (PGS1)

Proteins
Glycerol-3-phosphate dehydrogenase [NAD(+)], cytoplasmic (GPD1, P21695); 1-Acyl-sn-glycerol-3-phosphate acyltransferase epsilon (AGPAT5, Q9NUQ2); Phosphatidate cytidylyltransferase 2 (CDS2, O95674); CDP-diacylglycerol--glycerol-3-phosphate 3-phosphatidyltransferase, mitochondrial (PGS1, Q32NB8); Phosphatidylglycerophosphatase and protein-tyrosine phosphatase 1 (PTPMT1, Q8WUK0); Cardiolipin synthase (CRLS1, Q9UJA2); Glycerol-3-phosphate acyltransferase

Genes in the diagram
GPAM

Metabolites
CDP-DG(16:0/22:5(4Z,7Z,10Z,13Z,16Z)); Coenzyme A; Cytidine monophosphate; Cytidine triphosphate; Dihydroxyacetone phosphate; Glycerol 3-phosphate; Hydrogen Ion; LysoPA(16:0/0:0); NAD; NADH; Osbondoyl-CoA; PA(16:0/22:5(4Z,7Z,10Z,13Z,16Z)); PG(16:0/16:0); PGP(16:0/22:5(4Z,7Z,10Z,13Z,16Z)); Phosphate; Pyrophosphate; Water

References
PMID 16678169, PMID 21173190, PMID 22409430, PMID 18238778, PMID 16460752, PMID 24549054, PMID 7772607, PMID 14702039, PMID 17974005